One subsystem of AGORA2 Enterococcus faecium UAA407, a genome-scale metabolic model of Enterococcus faecium UAA407, version 2.01: 18 reactions and 3 genes.

reaction | equation | compartment | EC | gene rule | PMID
Hydrolysis of L-alanyl-L-aspartate | L-alanyl-L-aspartate + H2O <=> L-alanine + L-aspartate | cytosol | 3.4.11.23 | UIS_RS12680 or UIS_RS12445 or UIS_RS11355 | -
Hydrolysis of L-alanyl-L-glutamine | L-alanyl-L-glutamine + H2O <=> L-alanine + L-glutamine | cytosol | 3.4.11.23 | UIS_RS12680 or UIS_RS12445 or UIS_RS11355 | -
Hydrolysis of L-alanyl-L-glutamate | L-alanyl-L-glutamate + H2O <=> L-alanine + L-glutamate | cytosol | 3.4.11.23 | UIS_RS12680 or UIS_RS12445 or UIS_RS11355 | -
Hydrolysis of L-alanylglycine | L-alanylglycine + H2O <=> L-alanine + Glycine | cytosol | 3.4.11.23 | UIS_RS12680 or UIS_RS12445 or UIS_RS11355 | -
Hydrolysis of L-alanyl-L-histidine | L-alanyl-L-histidine + H2O <=> L-alanine + L-histidine | cytosol | 3.4.11.23 | UIS_RS12680 or UIS_RS12445 or UIS_RS11355 | -
Hydrolysis of L-alanyl-L-leucine | L-alanyl-L-leucine + H2O <=> L-alanine + L-leucine | cytosol | 3.4.11.23 | UIS_RS12680 or UIS_RS12445 or UIS_RS11355 | -
Hydrolysis of L-alanyl-L-threonine | L-alanyl-L-threonine + H2O <=> L-alanine + L-threonine | cytosol | 3.4.11.23 | UIS_RS12680 or UIS_RS12445 or UIS_RS11355 | -
Hydrolysis of L-methionyl-L-alanine | H2O + L-methionyl-L-alanine <=> L-alanine + L-methionine | cytosol | 3.4.11.23 | UIS_RS12680 or UIS_RS12445 or UIS_RS11355 | -
Hydrolysis of Glycyl-L-methionine | Glycyl-L-methionine + H2O <=> Glycine + L-methionine | cytosol | 3.4.11.23 | UIS_RS12680 or UIS_RS12445 or UIS_RS11355 | -
Hydrolysis of Glycyl-L-asparagine | Glycyl-L-asparagine + H2O <=> L-asparagine + Glycine | cytosol | 3.4.11.23 | UIS_RS12680 or UIS_RS12445 or UIS_RS11355 | -
Hydrolysis of Glycyl-L-aspartate | Glycyl-L-aspartate + H2O <=> L-aspartate + Glycine | cytosol | 3.4.11.23 | UIS_RS12680 or UIS_RS12445 or UIS_RS11355 | -
Hydrolysis of Glycyl-L-glutamine | Glycyl-L-glutamine + H2O <=> L-glutamine + Glycine | cytosol | 3.4.11.23 | UIS_RS12680 or UIS_RS12445 or UIS_RS11355 | -
Hydrolysis of Glycyl-L-glutamate | Glycyl-L-glutamate + H2O <=> L-glutamate + Glycine | cytosol | 3.4.11.23 | UIS_RS12680 or UIS_RS12445 or UIS_RS11355 | -
Hydrolysis of Glycylleucine | Glycylleucine + H2O <=> Glycine + L-leucine | cytosol | 3.4.11.2 | UIS_RS12680 or UIS_RS12445 or UIS_RS11355 | -
Hydrolysis of Glycylphenylalanine | Glycylphenylalanine + H2O <=> Glycine + L-phenylalanine | cytosol | 3.4.11.2 | UIS_RS12680 or UIS_RS12445 or UIS_RS11355 | -
Hydrolysis of Prolylglycine | Glycylproline + H2O <=> Glycine + L-proline | cytosol | 3.4.13.18 | UIS_RS12680 or UIS_RS12445 or UIS_RS11355 | -
Hydrolysis of Glycyl-L-tyrosine | Glycyl-L-tyrosine + H2O <=> Glycine + L-tyrosine | cytosol | 3.4.11.23 | UIS_RS12680 or UIS_RS12445 or UIS_RS11355 | -
Gly-Cys aminopeptidase | Gly-Cys + H2O => L-cysteine + Glycine | cytosol | - | UIS_RS12680 or UIS_RS12445 or UIS_RS11355 | -

Subsystem: Peptide metabolism